One subsystem of AGORA2 Capnocytophaga ochracea F0287, a genome-scale metabolic model of Capnocytophaga ochracea F0287, version 2.01: 227 reactions.

1. 1,2-Diacyl-sn-glycerol (dioctadecanoyl, n-C18:0) diffusion extracellular to periplasm
   1,2-Diacyl-sn-glycerol (dioctadecanoyl, n-C18:0) [extracellular space] <=> 1,2-Diacyl-sn-glycerol (dioctadecanoyl, n-C18:0) [periplasm]

2. 1,2 diacylglycerol transport (extracellular to cytoplasm, n-C18:0), periplasmatic
   1,2-Diacyl-sn-glycerol (dioctadecanoyl, n-C18:0) [periplasm] => 1,2-Diacyl-sn-glycerol (dioctadecanoyl, n-C18:0) [cytosol]

3. meso-2,6-Diaminoheptanedioate diffusion extracellular to periplasm
   meso-2,6-Diaminoheptanedioate [extracellular space] <=> meso-2,6-Diaminoheptanedioate [periplasm]

4. M-diaminopimelic acid ABC transport, periplasmatic
   meso-2,6-Diaminoheptanedioate [periplasm] + ATP [cytosol] + H2O [cytosol] => meso-2,6-Diaminoheptanedioate [cytosol] + ADP [cytosol] + H+ [cytosol] + phosphate [cytosol]

5. 7-Aminoclonazepam diffusion extracellular to periplasm
   7-Aminoclonazepam [extracellular space] <=> 7-Aminoclonazepam [periplasm]

6. 7-Aminoclonazepam transport, reversible, hypothetical reaction, periplasmatic
   7-Aminoclonazepam [periplasm] <=> 7-Aminoclonazepam [cytosol]

7. acetate diffusion extracellular to periplasm
   Acetate [extracellular space] <=> Acetate [periplasm]

8. acetate transporter, periplasmatic
   Acetate [periplasm] <=> Acetate [cytosol]

9. Adenosine diffusion extracellular to periplasm
   Adenosine [extracellular space] <=> Adenosine [periplasm]

10. Adenosine Transport Cnt3, periplasmatic
   Adenosine [periplasm] + H+ [periplasm] <=> Adenosine [cytosol] + H+ [cytosol]

11. L-alanyl-L-aspartate diffusion extracellular to periplasm
   L-alanyl-L-aspartate [extracellular space] <=> L-alanyl-L-aspartate [periplasm]

12. L-alanyl-L-aspartate transport via ABC system, periplasmatic
   L-alanyl-L-aspartate [periplasm] + ATP [cytosol] + H2O [cytosol] => ADP [cytosol] + L-alanyl-L-aspartate [cytosol] + H+ [cytosol] + phosphate [cytosol]

13. L-alanyl-L-glutamine diffusion extracellular to periplasm
   L-alanyl-L-glutamine [extracellular space] <=> L-alanyl-L-glutamine [periplasm]

14. L-alanyl-L-glutamine transport via ABC system, periplasmatic
   L-alanyl-L-glutamine [periplasm] + ATP [cytosol] + H2O [cytosol] => ADP [cytosol] + L-alanyl-L-glutamine [cytosol] + H+ [cytosol] + phosphate [cytosol]

15. L-alanyl-L-glutamate diffusion extracellular to periplasm
   L-alanyl-L-glutamate [extracellular space] <=> L-alanyl-L-glutamate [periplasm]

16. L-alanyl-L-glutamate transport via ABC system, periplasmatic
   L-alanyl-L-glutamate [periplasm] + ATP [cytosol] + H2O [cytosol] => ADP [cytosol] + L-alanyl-L-glutamate [cytosol] + H+ [cytosol] + phosphate [cytosol]

17. L-alanylglycine diffusion extracellular to periplasm
   L-alanylglycine [extracellular space] <=> L-alanylglycine [periplasm]

18. L-alanylglycine transport via ABC system, periplasmatic
   L-alanylglycine [periplasm] + ATP [cytosol] + H2O [cytosol] => ADP [cytosol] + L-alanylglycine [cytosol] + H+ [cytosol] + phosphate [cytosol]

19. L-alanyl-L-histidine diffusion extracellular to periplasm
   L-alanyl-L-histidine [extracellular space] <=> L-alanyl-L-histidine [periplasm]

20. L-alanyl-L-histidine transport via ABC system, periplasmatic
   L-alanyl-L-histidine [periplasm] + ATP [cytosol] + H2O [cytosol] => ADP [cytosol] + L-alanyl-L-histidine [cytosol] + H+ [cytosol] + phosphate [cytosol]

21. L-alanyl-L-leucine diffusion extracellular to periplasm
   L-alanyl-L-leucine [extracellular space] <=> L-alanyl-L-leucine [periplasm]

22. L-alanyl-L-leucine transport via ABC system, periplasmatic
   L-alanyl-L-leucine [periplasm] + ATP [cytosol] + H2O [cytosol] => ADP [cytosol] + L-alanyl-L-leucine [cytosol] + H+ [cytosol] + phosphate [cytosol]

23. L-alanyl-L-threonine diffusion extracellular to periplasm
   L-alanyl-L-threonine [extracellular space] <=> L-alanyl-L-threonine [periplasm]

24. L-alanyl-L-threonine transport via ABC system, periplasmatic
   L-alanyl-L-threonine [periplasm] + ATP [cytosol] + H2O [cytosol] => ADP [cytosol] + L-alanyl-L-threonine [cytosol] + H+ [cytosol] + phosphate [cytosol]

25. 7-Amino Nitrozepam diffusion extracellular to periplasm
   7-Amino Nitrozepam [extracellular space] <=> 7-Amino Nitrozepam [periplasm]

26. 7-Amino Nitrozepam transport, reversible, hypothetical reaction, periplasmatic
   7-Amino Nitrozepam [periplasm] <=> 7-Amino Nitrozepam [cytosol]

27. L-arginine diffusion extracellular to periplasm
   L-arginine [extracellular space] <=> L-arginine [periplasm]

28. L arginine transport in via proton symport, periplasmatic
   L-arginine [periplasm] + H+ [periplasm] => L-arginine [cytosol] + H+ [cytosol]

29. Y+Lat2 Utilized Transport, periplasmatic
   L-arginine [periplasm] + Ornithine [cytosol] <=> L-arginine [cytosol] + Ornithine [periplasm]

30. Ornithine diffusion extracellular to periplasm
   Ornithine [extracellular space] <=> Ornithine [periplasm]

31. Brivudine diffusion extracellular to periplasm
   Brivudine [extracellular space] <=> Brivudine [periplasm]

32. Brivudine transport in via proton symport, periplasmatic
   Brivudine [periplasm] + H+ [periplasm] => Brivudine [cytosol] + H+ [cytosol]

33. (E)-5-(2-Bromovinyl)Uracil export, periplasmatic
   (E)-5-(2-Bromovinyl)Uracil [cytosol] => (E)-5-(2-Bromovinyl)Uracil [periplasm]

34. (E)-5-(2-Bromovinyl)Uracil diffusion extracellular to periplasm
   (E)-5-(2-Bromovinyl)Uracil [extracellular space] <=> (E)-5-(2-Bromovinyl)Uracil [periplasm]

35. chenodeoxycholate diffusion extracellular to periplasm
   chenodeoxycholate [extracellular space] <=> chenodeoxycholate [periplasm]

36. calcium(2+) diffusion extracellular to periplasm, EC 3.6.3.8
   calcium(2+) [extracellular space] <=> calcium(2+) [periplasm]

37. Calcium transport via proton antiport, irreversible, periplasmatic
   calcium(2+) [periplasm] + H+ [cytosol] => calcium(2+) [cytosol] + H+ [periplasm]

38. cadmium transport out via ABC system, periplasmatic
   ATP [cytosol] + Cadmium [cytosol] + H2O [cytosol] => ADP [cytosol] + Cadmium [periplasm] + H+ [cytosol] + phosphate [cytosol]

39. cadmium transport out via antiport, reversible, periplasmatic
   Cadmium [cytosol] + H+ [periplasm] + potassium [periplasm] <=> Cadmium [periplasm] + H+ [cytosol] + potassium [cytosol]

40. Cadmium diffusion extracellular to periplasm
   Cadmium [extracellular space] <=> Cadmium [periplasm]

41. potassium transport via uniport reversible (facilitated diffusion), periplasmatic
   potassium [periplasm] <=> potassium [cytosol]

42. potassium proton antiporter irreversible, periplasmatic
   H+ [periplasm] + potassium [cytosol] => H+ [cytosol] + potassium [periplasm]

43. potassium diffusion extracellular to periplasm
   potassium [extracellular space] <=> potassium [periplasm]

44. ZN2t4, periplasmatic
   H+ [periplasm] + potassium [periplasm] + Zinc [cytosol] <=> H+ [cytosol] + potassium [cytosol] + Zinc [periplasm]

45. Zinc diffusion extracellular to periplasm
   Zinc [extracellular space] <=> Zinc [periplasm]

46. L-cysteinylglycine diffusion extracellular to periplasm
   L-cysteinylglycine [extracellular space] <=> L-cysteinylglycine [periplasm]

47. L-cysteinylglycine transport via ABC system, periplasmatic
   ATP [cytosol] + L-cysteinylglycine [periplasm] + H2O [cytosol] => ADP [cytosol] + L-cysteinylglycine [cytosol] + H+ [cytosol] + phosphate [cytosol]

48. Chloramphenicol diffusion extracellular to periplasm
   Chloramphenicol [extracellular space] <=> Chloramphenicol [periplasm]

49. Chloramphenicol transport, reversible, hypothetical reaction, periplasmatic
   Chloramphenicol [periplasm] <=> Chloramphenicol [cytosol]

50. Cholate diffusion extracellular to periplasm
   Cholate [extracellular space] <=> Cholate [periplasm]

51. Chloride diffusion extracellular to periplasm
   Chloride [extracellular space] <=> Chloride [periplasm]

52. Major Facilitator(MFS) TCDB:2.A.1.14.6, periplasmatic
   Chloride [periplasm] <=> Chloride [cytosol]

53. carbon dioxide diffusion extracellular to periplasm
   CO2 [extracellular space] <=> CO2 [periplasm]

54. CO2 Transporter via Diffusion, periplasmatic
   CO2 [periplasm] <=> CO2 [cytosol]

55. Co2+ diffusion extracellular to periplasm
   Co2+ [extracellular space] <=> Co2+ [periplasm]

56. cobalt transport in/out via permease (no H+), periplasmatic
   Co2+ [cytosol] <=> Co2+ [periplasm]

57. Cu2+ diffusion extracellular to periplasm
   Cu2+ [extracellular space] <=> Cu2+ [periplasm]

58. Copper transport via ABC system, periplasmatic
   ATP [cytosol] + Cu2+ [periplasm] + H2O [cytosol] => ADP [cytosol] + Cu2+ [cytosol] + H+ [cytosol] + phosphate [cytosol]

59. Copper export via ATPase, periplasmatic
   ATP [cytosol] + Cu2+ [cytosol] + H2O [cytosol] => ADP [cytosol] + Cu2+ [periplasm] + H+ [cytosol] + phosphate [cytosol]

60. Cytidine diffusion extracellular to periplasm
   Cytidine [extracellular space] <=> Cytidine [periplasm]

61. Cytidine Transport in via Proton Symport, Reversible, periplasmatic
   Cytidine [periplasm] + H+ [periplasm] <=> Cytidine [cytosol] + H+ [cytosol]

62. Clonazepam diffusion extracellular to periplasm
   Clonazepam [extracellular space] <=> Clonazepam [periplasm]

63. Clonazepam transport, reversible, hypothetical reaction, periplasmatic
   Clonazepam [periplasm] <=> Clonazepam [cytosol]

64. 2-deoxyadenosine diffusion extracellular to periplasm
   2-deoxyadenosine [extracellular space] <=> 2-deoxyadenosine [periplasm]

65. deoxyadenosine transport in via proton symport reversible, periplasmatic
   2-deoxyadenosine [periplasm] + H+ [periplasm] <=> 2-deoxyadenosine [cytosol] + H+ [cytosol]

66. deoxycholic acid diffusion extracellular to periplasm
   deoxycholic acid [extracellular space] <=> deoxycholic acid [periplasm]

67. Deoxycytidine diffusion extracellular to periplasm
   Deoxycytidine [extracellular space] <=> Deoxycytidine [periplasm]

68. deoxycytidine transport in via proton symport reversible, periplasmatic
   Deoxycytidine [periplasm] + H+ [periplasm] <=> Deoxycytidine [cytosol] + H+ [cytosol]

69. Dextran 40, 1,6-alpha-D-Glucan diffusion extracellular to periplasm
   Dextran 40, 1,6-alpha-D-Glucan [extracellular space] <=> Dextran 40, 1,6-alpha-D-Glucan [periplasm]

70. Gemcitabine diffusion extracellular to periplasm
   Gemcitabine [extracellular space] <=> Gemcitabine [periplasm]

71. Gemcitabine (2,2-difluorodeoxycytidine) Purine nucleoside ABC transporter, periplasmatic
   ATP [cytosol] + Gemcitabine [periplasm] + H2O [cytosol] => ADP [cytosol] + Gemcitabine [cytosol] + H+ [cytosol] + phosphate [cytosol]

72. 2,2-Difluorodeoxyuridine export, periplasmatic
   2,2-Difluorodeoxyuridine [cytosol] => 2,2-Difluorodeoxyuridine [periplasm]

73. 2,2-Difluorodeoxyuridine diffusion extracellular to periplasm
   2,2-Difluorodeoxyuridine [extracellular space] <=> 2,2-Difluorodeoxyuridine [periplasm]

74. glycochenodeoxycholate diffusion extracellular to periplasm
   glycochenodeoxycholate [extracellular space] <=> glycochenodeoxycholate [periplasm]

75. Deoxyguanosine diffusion extracellular to periplasm
   Deoxyguanosine [extracellular space] <=> Deoxyguanosine [periplasm]

76. deoxyguanosine transport in via proton symport, periplasmatic
   Deoxyguanosine [periplasm] + H+ [periplasm] => Deoxyguanosine [cytosol] + H+ [cytosol]

77. Deoxyinosine diffusion extracellular to periplasm
   Deoxyinosine [extracellular space] <=> Deoxyinosine [periplasm]

78. deoxyinosine transport in via proton symport, periplasmatic
   Deoxyinosine [periplasm] + H+ [periplasm] => Deoxyinosine [cytosol] + H+ [cytosol]

79. Deoxyuridine diffusion extracellular to periplasm
   Deoxyuridine [extracellular space] <=> Deoxyuridine [periplasm]

80. deoxyuridine transport in via proton symport, periplasmatic
   Deoxyuridine [periplasm] + H+ [periplasm] => Deoxyuridine [cytosol] + H+ [cytosol]

81. Fe2+ diffusion extracellular to periplasm
   Fe2+ [extracellular space] <=> Fe2+ [periplasm]

82. iron (II) transport via ABC system, periplasmatic
   ATP [cytosol] + Fe2+ [periplasm] + H2O [cytosol] => ADP [cytosol] + Fe2+ [cytosol] + H+ [cytosol] + phosphate [cytosol]

83. Fe3+ diffusion extracellular to periplasm
   Fe3+ [extracellular space] <=> Fe3+ [periplasm]

84. iron (III) transport via ABC system, periplasmatic, EC 3.6.3.30
   ATP [cytosol] + Fe3+ [periplasm] + H2O [cytosol] => ADP [cytosol] + Fe3+ [cytosol] + H+ [cytosol] + phosphate [cytosol]

85. Folate diffusion extracellular to periplasm
   Folate [extracellular space] <=> Folate [periplasm]

86. FOLt, periplasmatic
   Folate [periplasm] + H+ [periplasm] <=> Folate [cytosol] + H+ [cytosol]

87. D-Fructose diffusion extracellular to periplasm
   D-Fructose [extracellular space] <=> D-Fructose [periplasm]

88. Fumarate diffusion extracellular to periplasm
   Fumarate [extracellular space] <=> Fumarate [periplasm]

89. fumarate irreversible transport via symport, periplasmatic
   Fumarate [periplasm] + H+ [periplasm] => Fumarate [cytosol] + H+ [cytosol]

90. D-Galactose diffusion extracellular to periplasm
   D-Galactose [extracellular space] <=> D-Galactose [periplasm]

91. Galactose Transport (Uniport), periplasmatic
   D-Galactose [periplasm] <=> D-Galactose [cytosol]

92. Glycocholate diffusion extracellular to periplasm
   glycocholate [extracellular space] <=> glycocholate [periplasm]

93. D-glucose diffusion extracellular to periplasm
   D-glucose [extracellular space] <=> D-glucose [periplasm]

94. D-glucose transport via ABC system, periplasmatic, EC 3.6.3.17
   ATP [cytosol] + D-glucose [periplasm] + H2O [cytosol] => ADP [cytosol] + D-glucose [cytosol] + H+ [cytosol] + phosphate [cytosol]

95. L-glutamate diffusion extracellular to periplasm
   L-glutamate [extracellular space] <=> L-glutamate [periplasm]

96. Na+/glutamate symport (reversible), periplasmatic
   L-glutamate [periplasm] + Sodium [periplasm] <=> L-glutamate [cytosol] + Sodium [cytosol]

97. Glycyl-L-asparagine diffusion extracellular to periplasm
   Glycyl-L-asparagine [extracellular space] <=> Glycyl-L-asparagine [periplasm]

98. Glycyl-L-asparagine transport via ABC system, periplasmatic
   ATP [cytosol] + Glycyl-L-asparagine [periplasm] + H2O [cytosol] => ADP [cytosol] + Glycyl-L-asparagine [cytosol] + H+ [cytosol] + phosphate [cytosol]

99. Glycyl-L-aspartate diffusion extracellular to periplasm
   Glycyl-L-aspartate [extracellular space] <=> Glycyl-L-aspartate [periplasm]

100. Glycyl-L-aspartate transport via ABC system, periplasmatic
   ATP [cytosol] + Glycyl-L-aspartate [periplasm] + H2O [cytosol] => ADP [cytosol] + Glycyl-L-aspartate [cytosol] + H+ [cytosol] + phosphate [cytosol]

101. Gly-Cys diffusion extracellular to periplasm
   Gly-Cys [extracellular space] <=> Gly-Cys [periplasm]

102. Gly-Cys ABC transporter, periplasmatic
   ATP [cytosol] + Gly-Cys [periplasm] + H2O [cytosol] => ADP [cytosol] + Gly-Cys [cytosol] + H+ [cytosol] + phosphate [cytosol]

103. Glycerol diffusion extracellular to periplasm
   Glycerol [extracellular space] <=> Glycerol [periplasm]

104. Glycerol Transport via Channel, periplasmatic
   Glycerol [cytosol] <=> Glycerol [periplasm]

105. Glycyl-L-glutamine diffusion extracellular to periplasm
   Glycyl-L-glutamine [extracellular space] <=> Glycyl-L-glutamine [periplasm]

106. Glycyl-L-glutamine transport via ABC system, periplasmatic
   ATP [cytosol] + Glycyl-L-glutamine [periplasm] + H2O [cytosol] => ADP [cytosol] + Glycyl-L-glutamine [cytosol] + H+ [cytosol] + phosphate [cytosol]

107. Glycyl-L-glutamate diffusion extracellular to periplasm
   Glycyl-L-glutamate [extracellular space] <=> Glycyl-L-glutamate [periplasm]

108. Glycyl-L-glutamate transport via ABC system, periplasmatic
   ATP [cytosol] + Glycyl-L-glutamate [periplasm] + H2O [cytosol] => ADP [cytosol] + Glycyl-L-glutamate [cytosol] + H+ [cytosol] + phosphate [cytosol]

109. glycogen, structure 2 (glycogenin-1,6-{7[1,4-Glc], 4[1,4-Glc]}) diffusion extracellular to periplasm
   glycogen, structure 2 (glycogenin-1,6-{7[1,4-Glc], 4[1,4-Glc]}) [extracellular space] <=> glycogen, structure 2 (glycogenin-1,6-{7[1,4-Glc], 4[1,4-Glc]}) [periplasm]

110. glycogen, structure 4 (glycogenin-1,6-{2[1,4-Glc], [1,4-Glc]}) diffusion extracellular to periplasm
   glycogen, structure 4 (glycogenin-1,6-{2[1,4-Glc], [1,4-Glc]}) [extracellular space] <=> glycogen, structure 4 (glycogenin-1,6-{2[1,4-Glc], [1,4-Glc]}) [periplasm]

111. glycogen, structure 5 (glycogenin-2[1,4-Glc]) diffusion extracellular to periplasm
   glycogen, structure 5 (glycogenin-2[1,4-Glc]) [extracellular space] <=> glycogen, structure 5 (glycogenin-2[1,4-Glc]) [periplasm]

112. Glycylleucine diffusion extracellular to periplasm
   Glycylleucine [extracellular space] <=> Glycylleucine [periplasm]

113. Transport of Glycylleucine by the Apical Pept1 Amino Acid Transporters, periplasmatic
   Glycylleucine [periplasm] + H+ [periplasm] => Glycylleucine [cytosol] + H+ [cytosol]

114. Glycyl-L-methionine diffusion extracellular to periplasm
   Glycyl-L-methionine [extracellular space] <=> Glycyl-L-methionine [periplasm]

115. Glycyl-L-methionine transport via ABC system, periplasmatic
   ATP [cytosol] + Glycyl-L-methionine [periplasm] + H2O [cytosol] => ADP [cytosol] + Glycyl-L-methionine [cytosol] + H+ [cytosol] + phosphate [cytosol]

116. Glycylphenylalanine diffusion extracellular to periplasm
   Glycylphenylalanine [extracellular space] <=> Glycylphenylalanine [periplasm]

117. Glycyl-L-phenylalanine transport via ABC system, periplasmatic
   ATP [cytosol] + Glycylphenylalanine [periplasm] + H2O [cytosol] => ADP [cytosol] + Glycylphenylalanine [cytosol] + H+ [cytosol] + phosphate [cytosol]

118. Glycylproline diffusion extracellular to periplasm
   Glycylproline [extracellular space] <=> Glycylproline [periplasm]

119. Glycyl-L-proline transport via ABC system, periplasmatic
   ATP [cytosol] + Glycylproline [periplasm] + H2O [cytosol] => ADP [cytosol] + Glycylproline [cytosol] + H+ [cytosol] + phosphate [cytosol]

120. Glycyl-L-tyrosine diffusion extracellular to periplasm
   Glycyl-L-tyrosine [extracellular space] <=> Glycyl-L-tyrosine [periplasm]

121. Glycyl-L-tyrosine transport via ABC system, periplasmatic
   ATP [cytosol] + Glycyl-L-tyrosine [periplasm] + H2O [cytosol] => ADP [cytosol] + Glycyl-L-tyrosine [cytosol] + H+ [cytosol] + phosphate [cytosol]

122. Glycine diffusion extracellular to periplasm
   Glycine [extracellular space] <=> Glycine [periplasm]

123. Water diffusion extracellular to periplasm
   H2O [extracellular space] <=> H2O [periplasm]

124. H2O Transport via Diffusion, periplasmatic
   H2O [periplasm] <=> H2O [cytosol]

125. Mercury (Hg+2) ABC transporter, periplasmatic
   ATP [cytosol] + H2O [cytosol] + Hg2+ [cytosol] => ADP [cytosol] + H+ [cytosol] + Hg2+ [periplasm] + phosphate [cytosol]

126. Hg2+ diffusion extracellular to periplasm
   Hg2+ [extracellular space] <=> Hg2+ [periplasm]

127. L-histidine diffusion extracellular to periplasm
   L-histidine [extracellular space] <=> L-histidine [periplasm]

128. L-histidine reversible transport via proton symport, periplasmatic
   H+ [periplasm] + L-histidine [periplasm] <=> H+ [cytosol] + L-histidine [cytosol]

129. proton diffusion extracellular to periplasm
   H+ [extracellular space] <=> H+ [periplasm]

130. L-isoleucine diffusion extracellular to periplasm
   L-isoleucine [extracellular space] <=> L-isoleucine [periplasm]

131. L-isoleucine reversible transport via proton symport, periplasmatic
   H+ [periplasm] + L-isoleucine [periplasm] <=> H+ [cytosol] + L-isoleucine [cytosol]

132. Transport of L-Isoleucine  via Sodium Symport, periplasmatic
   L-isoleucine [periplasm] + Sodium [periplasm] => L-isoleucine [cytosol] + Sodium [cytosol]

133. Inosine diffusion extracellular to periplasm
   Inosine [extracellular space] <=> Inosine [periplasm]

134. Inosine Transport in via Proton Symport, Reversible, periplasmatic
   H+ [periplasm] + Inosine [periplasm] <=> H+ [cytosol] + Inosine [cytosol]

135. Chicory inulin, 30 monosaccharide units (29 fru, 1 glc) on average diffusion extracellular to periplasm
   Chicory inulin [extracellular space] <=> Chicory inulin [periplasm]

136. Inulin import through ABC transport system, periplasmatic
   ATP [cytosol] + H2O [cytosol] + Chicory inulin [periplasm] => ADP [cytosol] + H+ [cytosol] + Chicory inulin [cytosol] + phosphate [cytosol]

137. Isocaproate diffusion extracellular to periplasm
   Isocaproate [extracellular space] <=> Isocaproate [periplasm]

138. Isocaproate transport via proton symport, periplasmatic
   H+ [periplasm] + Isocaproate [periplasm] <=> H+ [cytosol] + Isocaproate [cytosol]

139. Isovalerate, 3-Methylbutanoate diffusion extracellular to periplasm
   Isovalerate, 3-Methylbutanoate [extracellular space] <=> Isovalerate, 3-Methylbutanoate [periplasm]

140. Isovalerate transport via proton symport, periplasmatic
   H+ [periplasm] + Isovalerate, 3-Methylbutanoate [periplasm] <=> H+ [cytosol] + Isovalerate, 3-Methylbutanoate [cytosol]

141. Lactulose diffusion extracellular to periplasm
   Lactulose [extracellular space] <=> Lactulose [periplasm]

142. Lactulose transport via proton symport, periplasmatic
   H+ [periplasm] + Lactulose [periplasm] <=> H+ [cytosol] + Lactulose [cytosol]

143. L-lactate diffusion extracellular to periplasm
   L-lactate [extracellular space] <=> L-lactate [periplasm]

144. L-Lactate Reversible Transport via Proton Symport, periplasmatic
   H+ [periplasm] + L-lactate [periplasm] <=> H+ [cytosol] + L-lactate [cytosol]

145. Lactose diffusion extracellular to periplasm
   Lactose [extracellular space] <=> Lactose [periplasm]

146. lactose transport via ABC system (import), periplasmatic
   ATP [cytosol] + H2O [cytosol] + Lactose [periplasm] => ADP [cytosol] + H+ [cytosol] + Lactose [cytosol] + phosphate [cytosol]

147. L-leucine diffusion extracellular to periplasm
   L-leucine [extracellular space] <=> L-leucine [periplasm]

148. L-leucine reversible transport via proton symport, periplasmatic
   H+ [periplasm] + L-leucine [periplasm] <=> H+ [cytosol] + L-leucine [cytosol]

149. Transport of L-Leucine via Sodium Symport, periplasmatic
   L-leucine [periplasm] + Sodium [periplasm] => L-leucine [cytosol] + Sodium [cytosol]

150. Glycodeoxycholic Acid diffusion extracellular to periplasm
   Glycodeoxycholic Acid [extracellular space] <=> Glycodeoxycholic Acid [periplasm]

151. Maltose diffusion extracellular to periplasm
   Maltose [extracellular space] <=> Maltose [periplasm]

152. maltose transport via ABC system, periplasmatic, EC 3.6.3.19
   ATP [cytosol] + H2O [cytosol] + Maltose [periplasm] => ADP [cytosol] + H+ [cytosol] + Maltose [cytosol] + phosphate [cytosol]

153. L-methionyl-L-alanine diffusion extracellular to periplasm
   L-methionyl-L-alanine [extracellular space] <=> L-methionyl-L-alanine [periplasm]

154. L-methionyl-L-alanine transport via ABC system, periplasmatic
   ATP [cytosol] + H2O [cytosol] + L-methionyl-L-alanine [periplasm] => ADP [cytosol] + H+ [cytosol] + L-methionyl-L-alanine [cytosol] + phosphate [cytosol]

155. L-methionine diffusion extracellular to periplasm
   L-methionine [extracellular space] <=> L-methionine [periplasm]

156. L-methionine transport via ABC system, periplasmatic
   ATP [cytosol] + H2O [cytosol] + L-methionine [periplasm] => ADP [cytosol] + H+ [cytosol] + L-methionine [cytosol] + phosphate [cytosol]

157. L-methionine reversible transport via proton symport, periplasmatic
   H+ [periplasm] + L-methionine [periplasm] <=> H+ [cytosol] + L-methionine [cytosol]

158. magnesium diffusion extracellular to periplasm
   magnesium [extracellular space] <=> magnesium [periplasm]

159. magnesium transport via ABC system, periplasmatic
   ATP [cytosol] + H2O [cytosol] + magnesium [periplasm] => ADP [cytosol] + H+ [cytosol] + magnesium [cytosol] + phosphate [cytosol]

160. magnesium transport in/out via permease (no H+), periplasmatic
   magnesium [cytosol] <=> magnesium [periplasm]

161. Menaquinone Secretion/ Uptake (Menaquinone 8), periplasmatic
   Menaquinone 8 [cytosol] <=> Menaquinone 8 [periplasm]

162. Menaquinone 8 diffusion extracellular to periplasm
   Menaquinone 8 [extracellular space] <=> Menaquinone 8 [periplasm]

163. Mn2+ diffusion extracellular to periplasm
   Mn2+ [extracellular space] <=> Mn2+ [periplasm]

164. manganese transport in via proton symport, periplasmatic
   H+ [periplasm] + Mn2+ [periplasm] => H+ [cytosol] + Mn2+ [cytosol]

165. Nitrous oxide diffusion extracellular to periplasm
   Nitrous oxide [extracellular space] <=> Nitrous oxide [periplasm]

166. Sodium diffusion extracellular to periplasm
   Sodium [extracellular space] <=> Sodium [periplasm]

167. Nitrosochloramphenicol diffusion extracellular to periplasm
   Nitrosochloramphenicol [extracellular space] <=> Nitrosochloramphenicol [periplasm]

168. Nitrosochloramphenicol transport, reversible, hypothetical reaction, periplasmatic
   Nitrosochloramphenicol [periplasm] <=> Nitrosochloramphenicol [cytosol]

169. Transport of Ammonium ion, periplasmatic
   Ammonium [periplasm] <=> Ammonium [cytosol]

170. Ammonium diffusion extracellular to periplasm
   Ammonium [extracellular space] <=> Ammonium [periplasm]

171. NMN diffusion extracellular to periplasm
   NMN [extracellular space] <=> NMN [periplasm]

172. NMN permease, periplasmatic
   NMN [periplasm] => NMN [cytosol]

173. Nitrite diffusion extracellular to periplasm
   Nitrite [extracellular space] <=> Nitrite [periplasm]

174. Nitric oxide diffusion extracellular to periplasm
   Nitric oxide [extracellular space] <=> Nitric oxide [periplasm]

175. Nitrazepam, Benzalin, Neozepam diffusion extracellular to periplasm
   Nitrazepam, Benzalin, Neozepam [extracellular space] <=> Nitrazepam, Benzalin, Neozepam [periplasm]

176. Nitrazepam transport, reversible, hypothetical reaction, periplasmatic
   Nitrazepam, Benzalin, Neozepam [periplasm] <=> Nitrazepam, Benzalin, Neozepam [cytosol]

177. O2 transport in via diffusion, periplasmatic
   O2 [periplasm] => O2 [cytosol]

178. O2 diffusion extracellular to periplasm
   O2 [extracellular space] <=> O2 [periplasm]

179. Lead diffusion extracellular to periplasm
   Lead [extracellular space] <=> Lead [periplasm]

180. Lead (Pb+2) ABC transporter, periplasmatic
   ATP [cytosol] + H2O [cytosol] + Lead [cytosol] => ADP [cytosol] + H+ [cytosol] + Lead [periplasm] + phosphate [cytosol]

181. Protoheme diffusion extracellular to periplasm
   Protoheme [extracellular space] <=> Protoheme [periplasm]

182. Heme transport via ABC system, periplasmatic
   ATP [cytosol] + H2O [cytosol] + Protoheme [periplasm] => ADP [cytosol] + H+ [cytosol] + Protoheme [cytosol] + phosphate [cytosol]

183. Pimelate diffusion extracellular to periplasm
   Pimelate [extracellular space] <=> Pimelate [periplasm]

184. pimelate transport via diffusion, reversible, periplasmatic
   Pimelate [periplasm] <=> Pimelate [cytosol]

185. PIt6b irreversible, periplasmatic
   H+ [periplasm] + phosphate [periplasm] => H+ [cytosol] + phosphate [cytosol]

186. PIt7ir, periplasmatic
   3 Sodium [periplasm] + phosphate [periplasm] => 3 Sodium [cytosol] + phosphate [cytosol]

187. hydrogenphosphate diffusion extracellular to periplasm
   phosphate [extracellular space] <=> phosphate [periplasm]

188. Diphosphate export via proton symport, periplasmatic
   H+ [cytosol] + Diphosphate [cytosol] => H+ [periplasm] + Diphosphate [periplasm]

189. Diphosphate diffusion extracellular to periplasm
   Diphosphate [extracellular space] <=> Diphosphate [periplasm]

190. L-proline diffusion extracellular to periplasm
   L-proline [extracellular space] <=> L-proline [periplasm]

191. L-Proline Reversible Transport via Proton Symport, periplasmatic
   H+ [periplasm] + L-proline [periplasm] <=> H+ [cytosol] + L-proline [cytosol]

192. Ubiquinone-8 uptake via ABC transporter, periplasmatic
   ATP [cytosol] + H2O [cytosol] + Ubiquinone-8 [periplasm] => ADP [cytosol] + H+ [cytosol] + phosphate [cytosol] + Ubiquinone-8 [cytosol]

193. Ubiquinone-8 diffusion extracellular to periplasm
   Ubiquinone-8 [extracellular space] <=> Ubiquinone-8 [periplasm]

194. R406 diffusion extracellular to periplasm
   R406 [extracellular space] <=> R406 [periplasm]

195. R788 (Fostamatinib) diffusion extracellular to periplasm
   R788 (Fostamatinib) [extracellular space] <=> R788 (Fostamatinib) [periplasm]

196. Raffinose diffusion extracellular to periplasm
   Raffinose [extracellular space] <=> Raffinose [periplasm]

197. raffinose transport via ABC system (import), periplasmatic
   ATP [cytosol] + H2O [cytosol] + Raffinose [periplasm] => ADP [cytosol] + H+ [cytosol] + phosphate [cytosol] + Raffinose [cytosol]

198. sulfate diffusion extracellular to periplasm
   sulfate [extracellular space] <=> sulfate [periplasm]

199. sulfate transport in via proton symport, periplasmatic
   H+ [periplasm] + sulfate [periplasm] <=> H+ [cytosol] + sulfate [cytosol]

200. Spermidine diffusion extracellular to periplasm
   Spermidine [extracellular space] <=> Spermidine [periplasm]

201. spermidine transport via ABC system, periplasmatic, EC 3.6.3.31
   ATP [cytosol] + H2O [cytosol] + Spermidine [periplasm] => ADP [cytosol] + H+ [cytosol] + phosphate [cytosol] + Spermidine [cytosol]

202. Sorivudine diffusion extracellular to periplasm
   Sorivudine [extracellular space] <=> Sorivudine [periplasm]

203. Sorivudine transport in via proton symport, periplasmatic
   H+ [periplasm] + Sorivudine [periplasm] => H+ [cytosol] + Sorivudine [cytosol]

204. starch, structure 1 (1,6-{7[1,4-Glc], 4[1,4-Glc]}) diffusion extracellular to periplasm
   starch, structure 1 (1,6-{7[1,4-Glc], 4[1,4-Glc]}) [extracellular space] <=> starch, structure 1 (1,6-{7[1,4-Glc], 4[1,4-Glc]}) [periplasm]

205. starch, structure 2 (1,6-{2[1,4-Glc], [1,4-Glc]}) diffusion extracellular to periplasm
   starch, structure 2 (1,6-{2[1,4-Glc], [1,4-Glc]}) [extracellular space] <=> starch, structure 2 (1,6-{2[1,4-Glc], [1,4-Glc]}) [periplasm]

206. Succinate diffusion extracellular to periplasm
   Succinate [extracellular space] <=> Succinate [periplasm]

207. succinate transport via proton symport, periplasmatic
   H+ [periplasm] + Succinate [periplasm] <=> H+ [cytosol] + Succinate [cytosol]

208. Sucrose diffusion extracellular to periplasm
   Sucrose [extracellular space] <=> Sucrose [periplasm]

209. sucrose transport in via proton symport, periplasmatic
   H+ [periplasm] + Sucrose [periplasm] => H+ [cytosol] + Sucrose [cytosol]

210. Taurine diffusion extracellular to periplasm
   Taurine [extracellular space] <=> Taurine [periplasm]

211. Taurocholate diffusion extracellular to periplasm
   taurocholate [extracellular space] <=> taurocholate [periplasm]

212. taurochenodeoxycholate diffusion extracellular to periplasm
   taurochenodeoxycholate [extracellular space] <=> taurochenodeoxycholate [periplasm]

213. Taurodeoxycholic acid diffusion extracellular to periplasm
   Taurodeoxycholic acid [extracellular space] <=> Taurodeoxycholic acid [periplasm]

214. Thiamin diffusion extracellular to periplasm
   Thiamin [extracellular space] <=> Thiamin [periplasm]

215. thiamine transport via ABC system, periplasmatic
   ATP [cytosol] + H2O [cytosol] + Thiamin [periplasm] => ADP [cytosol] + H+ [cytosol] + phosphate [cytosol] + Thiamin [cytosol]

216. Thymidine diffusion extracellular to periplasm
   Thymidine [extracellular space] <=> Thymidine [periplasm]

217. Thymidine Transport in via Proton Symport Reversible, periplasmatic
   H+ [periplasm] + Thymidine [periplasm] <=> H+ [cytosol] + Thymidine [cytosol]

218. L-tryptophan diffusion extracellular to periplasm
   L-tryptophan [extracellular space] <=> L-tryptophan [periplasm]

219. L-tryptophan reversible transport via proton symport, periplasmatic
   H+ [periplasm] + L-tryptophan [periplasm] <=> H+ [cytosol] + L-tryptophan [cytosol]

220. tetradecanoate (n-C14:0) diffusion extracellular to periplasm
   tetradecanoate (n-C14:0) [extracellular space] <=> tetradecanoate (n-C14:0) [periplasm]

221. Tetradecanoate transport via proton symport, periplasmatic
   H+ [periplasm] + tetradecanoate (n-C14:0) [periplasm] => H+ [cytosol] + tetradecanoate (n-C14:0) [cytosol]

222. Tyr-194 of apo-glycogenin protein (primer for glycogen synthesis) diffusion extracellular to periplasm
   Tyr-194 of apo-glycogenin protein (primer for glycogen synthesis) [extracellular space] <=> Tyr-194 of apo-glycogenin protein (primer for glycogen synthesis) [periplasm]

223. Uridine diffusion extracellular to periplasm
   Uridine [extracellular space] <=> Uridine [periplasm]

224. Uridine Transport in via Proton Symport Reversible, periplasmatic
   H+ [periplasm] + Uridine [periplasm] <=> H+ [cytosol] + Uridine [cytosol]

225. L-valine diffusion extracellular to periplasm
   L-valine [extracellular space] <=> L-valine [periplasm]

226. L-valine reversible transport via proton symport, periplasmatic
   H+ [periplasm] + L-valine [periplasm] <=> H+ [cytosol] + L-valine [cytosol]

227. L-Valine Transport in via Sodium Symport, periplasmatic
   Sodium [periplasm] + L-valine [periplasm] => Sodium [cytosol] + L-valine [cytosol]

Subsystem: Transport, periplasmatic